One subsystem of Path2Models BMID000000142691, a genome-scale metabolic model of Synechococcus sp. (strain ATCC 27167 / PCC 6312): 9 reactions and 5 genes.
The model assigns no subsystems; reactions are grouped by the KEGG pathway of their KEGG reaction, so a group may be only a fragment of its pathway. Arrows are two-way because the pipeline did not curate directions.

- H(+) + ATP + flavin mononucleotide <-> diphosphate(3-) + FAD in the intracellular. ATP:FMN adenylyltransferase (EC 2.7.7.2), encoded by Syn6312_0482. KEGG R00161.
- 3 H2O + GTP <-> 2 H(+) + diphosphate(3-) + formate + 2,5-diamino-4-hydroxy-6-(5-phosphonatoribosylamino)pyrimidine(3-) in the intracellular. GTP 7,8-8,9-dihydrolase (diphosphate-forming) (EC 3.5.4.25), encoded by Syn6312_2181. KEGG R00425.
- H(+) + H2O + 2,5-diamino-4-hydroxy-6-(5-phosphonatoribosylamino)pyrimidine(3-) <-> NH4(+) + 5-amino-6-(5-phospho-D-ribosylamino)uracil in the intracellular. 2,5-Diamino-6-hydroxy-4-(5-phosphoribosylamino)-pyrimidine 2-aminohydrolase (EC 3.5.4.26), encoded by Syn6312_0253. KEGG R03459.
- H(+) + 5-amino-6-(5-phospho-D-ribosylamino)uracil + NADPH <-> 5-amino-6-(5-phospho-D-ribitylamino)uracil + NADP(+) in the intracellular. 5-amino-6-(5-phosphoribitylamino)uracil:NADP+ 1'-oxidoreductase (EC 1.1.1.193), encoded by Syn6312_0253. KEGG R03458.
- H(+) + 1-deoxy-L-glycero-tetrulose 4-phosphate + formate <-> D-ribulose 5-phosphate(2-) in the intracellular. D-ribulose 5-phosphate formate-lyase (L-3,4-dihydroxybutan-2-one 4-phosphate-forming) (EC 4.1.99.12), encoded by Syn6312_2181. KEGG R07281.
- H(+) + flavin mononucleotide + ADP <-> riboflavin + ATP in the intracellular. ATP:riboflavin 5'-phosphotransferase (EC 2.7.1.26), encoded by Syn6312_0482. KEGG R00549.
- H(+) + riboflavin + 5-amino-6-(D-ribitylamino)uracil <-> H(+) + 2 6,7-dimethyl-8-(1-D-ribityl)lumazine in the intracellular. 6,7-Dimethyl-8-(1-D-ribityl)lumazine:6,7-dimethyl-8-(1-D-ribityl)lumazine 2,3-butanediyltransferase (EC 2.5.1.9), encoded by Syn6312_0211. KEGG R00066.
- H(+) + 6,7-dimethyl-8-(1-D-ribityl)lumazine + 2 H2O + phosphate <-> H(+) + 1-deoxy-L-glycero-tetrulose 4-phosphate + 5-amino-6-(D-ribitylamino)uracil in the intracellular. 5-amino-6-(D-ribitylamino)uracil butanedionetransferase (EC 2.5.1.78, 2.5.1.9), encoded by Syn6312_0924. KEGG R04457.
- H(+) + CDP + flavin mononucleotide <-> riboflavin + CTP(3-) in the intracellular. CTP:riboflavin 5'-phosphotransferase (EC 2.7.1.161), encoded by Syn6312_0482. KEGG R08574.

Genes: Syn6312_2181, Syn6312_0482, Syn6312_0253, Syn6312_0924, Syn6312_0211

Subsystem: Riboflavin metabolism